Metabolic pathways - Geosporobacter ferrireducens (part 5 of 7)
KEGG pathway gfe01100
Organism: Geosporobacter ferrireducens (Prokaryotes > Bacteria > Clostridia > Geosporobacter)
The steps and any description are KEGG's general ones. This genome's genes are matched to them by orthology.

[Further reactions]
  2-Dehydro-3-deoxy-D-galactonate <=> 2-Dehydro-3-deoxy-6-phospho-D-galactonate. ATP + 2-Dehydro-3-deoxy-D-galactonate <=> ADP + 2-Dehydro-3-deoxy-6-phospho-D-galactonate (R03387, EC 2.7.1.58). Catalysed by 2-dehydro-3-deoxygalactonokinase: Gferi_22845.
  Cadaverine <=> 5-Aminopentanal. Cadaverine + 2-Oxoglutarate <=> 5-Aminopentanal + L-Glutamate (R12214, EC 2.6.1.82). Catalysed by putrescine aminotransferase: Gferi_18425.
  Thiamin monophosphate <=> Thiamine. Thiamin monophosphate + H2O <=> Thiamine + Orthophosphate (R02135, EC 3.1.3.1, 3.1.3.100). Catalysed by alkaline phosphatase: Gferi_13075, Gferi_17345; ribosome biogenesis GTPase / thiamine phosphate phosphatase: Gferi_01675, Gferi_15805.
  Thiamine <=> Thiamin diphosphate. ATP + Thiamine <=> AMP + Thiamin diphosphate (R00619, EC 2.7.6.2). Catalysed by thiamine pyrophosphokinase: Gferi_01665.
  2-trans,6-trans-Farnesal <=> Farnesoic acid. 2-trans,6-trans-Farnesal + NAD+ + H2O <=> Farnesoic acid + NADH + H+ (R08146, EC 1.2.1.3). Catalysed by aldehyde dehydrogenase (NAD+): Gferi_21445.
  3-Ureidopropionate <=> beta-Alanine. 3-Ureidopropionate + H2O <=> beta-Alanine + CO2 + Ammonia (R00905, EC 3.5.1.6). Catalysed by beta-ureidopropionase / N-carbamoyl-L-amino-acid hydrolase: Gferi_09875.
  (R)-3-Ureidoisobutyrate <=> (R)-3-Amino-2-methylpropanoate. (R)-3-Ureidoisobutyrate + H2O <=> (R)-3-Amino-2-methylpropanoate + CO2 + Ammonia (R04666, EC 3.5.1.6). Catalysed by beta-ureidopropionase / N-carbamoyl-L-amino-acid hydrolase: Gferi_09875.
  L-Threonine <=> 2-Oxobutanoate. L-Threonine <=> 2-Oxobutanoate + Ammonia (R00996, EC 4.3.1.19). Catalysed by threonine dehydratase: eutB (Gferi_03420), Gferi_15000.
  Ammonia <=> L-Glutamine. ATP + L-Glutamate + Ammonia <=> ADP + Orthophosphate + L-Glutamine (R00253, EC 6.3.1.2). Catalysed by glutamine synthetase: Gferi_05770, Gferi_11840.
  L-Arginine <=> L-Ornithine + Urea. L-Arginine + H2O <=> L-Ornithine + Urea (R00551, EC 3.5.3.1). Catalysed by arginase: Gferi_12465.
  D-Glyceraldehyde <=> D-Glycerate. D-Glyceraldehyde + H2O + Oxidized ferredoxin <=> D-Glycerate + H+ + Reduced ferredoxin (R08571, EC 1.2.7.5). Catalysed by aldehyde:ferredoxin oxidoreductase: Gferi_00550, Gferi_16250, Gferi_22195, Gferi_25885.
  Sedoheptulose 7-phosphate <=> D-glycero-beta-D-manno-Heptose 7-phosphate (R05645, EC 5.3.1.28). Catalysed by D-sedoheptulose 7-phosphate isomerase: Gferi_13895, Gferi_14210.
  D-glycero-beta-D-manno-Heptose 1,7-bisphosphate <=> D-glycero-beta-D-manno-Heptose 1-phosphate. D-glycero-beta-D-manno-Heptose 1,7-bisphosphate + H2O <=> D-glycero-beta-D-manno-Heptose 1-phosphate + Orthophosphate (R05647, EC 3.1.3.82). Catalysed by D-glycero-D-manno-heptose 1,7-bisphosphate phosphatase: Gferi_05670.
  Propanoyl-CoA <=> Propenoyl-CoA. Electron-transferring flavoprotein + Propanoyl-CoA <=> Reduced electron-transferring flavoprotein + Propenoyl-CoA (R04432, EC 1.3.8.1). Catalysed by butyryl-CoA dehydrogenase: Gferi_10530.
  O-Phospho-L-homoserine <=> L-Threonine. O-Phospho-L-homoserine + H2O <=> L-Threonine + Orthophosphate (R01466, EC 4.2.3.1). Catalysed by threonine synthase: Gferi_07490, Gferi_14850, Gferi_17125.
  Ascorbate <=> L-Ascorbate 6-phosphate. Protein N(pi)-phospho-L-histidine + Ascorbate <=> Protein histidine + L-Ascorbate 6-phosphate (R07671, EC 2.7.1.194). Catalysed by ascorbate PTS system EIIB component: Gferi_22630, Gferi_22695; ascorbate PTS system EIIC component: Gferi_22625, Gferi_22700.
  L-Ribulose 5-phosphate <=> D-Xylulose 5-phosphate (R05850, EC 5.1.3.4). Catalysed by L-ribulose-5-phosphate 4-epimerase: Gferi_25660.
  Dimethylamine <=> 2-(Methylthio)ethanesulfonate. Dimethylamine + Coenzyme M <=> 2-(Methylthio)ethanesulfonate + Methylamine (R09999, EC 2.1.1.247, 2.1.1.249). Catalysed by dimethylamine corrinoid protein: Gferi_19330.
  Trimethylamine <=> 2-(Methylthio)ethanesulfonate. Trimethylamine + Coenzyme M <=> 2-(Methylthio)ethanesulfonate + Dimethylamine (R09124, EC 2.1.1.250). Catalysed by trimethylamine---corrinoid protein Co-methyltransferase: Gferi_04535, Gferi_04550, Gferi_07825, Gferi_15420, Gferi_15425; trimethylamine corrinoid protein: Gferi_19945.
  GTP <=> (8S)-3',8-Cyclo-7,8-dihydroguanosine 5'-triphosphate. GTP + S-Adenosyl-L-methionine + Reduced acceptor <=> (8S)-3',8-Cyclo-7,8-dihydroguanosine 5'-triphosphate + 5'-Deoxyadenosine + L-Methionine + Acceptor (R09394, EC 4.1.99.22). Catalysed by GTP 3',8-cyclase: Gferi_20815.
  (8S)-3',8-Cyclo-7,8-dihydroguanosine 5'-triphosphate <=> Precursor Z. (8S)-3',8-Cyclo-7,8-dihydroguanosine 5'-triphosphate + H2O <=> Precursor Z + Diphosphate (R11372, EC 4.6.1.17). Catalysed by cyclic pyranopterin monophosphate synthase: Gferi_20820.
  Adenylated molybdopterin <=> Molybdoenzyme molybdenum cofactor. Adenylated molybdopterin + Molybdate <=> Molybdoenzyme molybdenum cofactor + AMP + H2O (R09735, EC 2.10.1.1). Catalysed by molybdopterin molybdotransferase: Gferi_20805, Gferi_20810.
  L-Serine <=> Pyruvate. L-Serine <=> Pyruvate + Ammonia (R00220, EC 4.3.1.17, 4.3.1.19). Catalysed by L-serine dehydratase: Gferi_03370, Gferi_26415, Gferi_26420; threonine dehydratase: eutB, Gferi_15000.
  3-Aminopropanal <=> beta-Alanine. 3-Aminopropanal + NAD+ + H2O <=> beta-Alanine + NADH + H+ (R00904, EC 1.2.1.3). Catalysed by aldehyde dehydrogenase (NAD+): Gferi_21445.
  8-Amino-7-(carboxyamino)nonanoate <=> Dethiobiotin. 8-Amino-7-(carboxyamino)nonanoate + ATP <=> Dethiobiotin + ADP + Orthophosphate (R12934, EC 6.3.3.3). Catalysed by dethiobiotin synthetase: Gferi_16115.
  Decaprenol phosphate + UDP-N-acetyl-D-glucosamine <=> GlcNAc-pyrophosphoryldecaprenol. UDP-N-acetyl-D-glucosamine + Decaprenol phosphate <=> UMP + GlcNAc-pyrophosphoryldecaprenol (R12075, EC 2.7.8.35). Catalysed by UDP-GlcNAc:undecaprenyl-phosphate/decaprenyl-phosphate GlcNAc-1-phosphate transferase: Gferi_00200, Gferi_11085.
  S-Adenosyl-L-methionine <=> S-Adenosyl-L-homocysteine. S-Adenosyl-L-methionine + DNA cytosine <=> S-Adenosyl-L-homocysteine + 5-Methylcytosine in DNA (R04858, EC 2.1.1.37). Catalysed by DNA (cytosine-5)-methyltransferase 1: Gferi_21615, Gferi_23545.
  N4-Acetylaminobutanal <=> 4-Acetamidobutanoate. N4-Acetylaminobutanal + NAD+ + H2O <=> 4-Acetamidobutanoate + NADH + H+ (R05050, EC 1.2.1.3). Catalysed by aldehyde dehydrogenase (NAD+): Gferi_21445.
  Dihydrolipoylprotein <=> Lipoylprotein. Dihydrolipoylprotein + NAD+ <=> Lipoylprotein + NADH + H+ (R03815, EC 1.8.1.4). Catalysed by dihydrolipoyl dehydrogenase: Gferi_06340, Gferi_09290, Gferi_16645, Gferi_17225, Gferi_24900.
  Adenylyl sulfate <=> Sulfite. AMP + Sulfite + FAD <=> Adenylyl sulfate + FADH2 (R08553, EC 1.8.99.2). Catalysed by adenylylsulfate reductase, subunit A: Gferi_06100; adenylylsulfate reductase, subunit B: Gferi_06095.
  1-Acyl-sn-glycerol 3-phosphate <=> Phosphatidate. Phosphatidate + CoA <=> 1-Acyl-sn-glycerol 3-phosphate + Acyl-CoA (R02241, EC 2.3.1.51). Catalysed by 1-acyl-sn-glycerol-3-phosphate acyltransferase: Gferi_00025, Gferi_04815, Gferi_13550, Gferi_27300.
  2,5-Dioxopentanoate <=> 2-Oxoglutarate. 2,5-Dioxopentanoate + NADP+ + H2O <=> 2-Oxoglutarate + NADPH + H+ (R00264, EC 1.2.1.3). Catalysed by aldehyde dehydrogenase (NAD+): Gferi_21445.
  (S)-1-Pyrroline-5-carboxylate <=> L-Proline. L-Proline + NAD+ <=> (S)-1-Pyrroline-5-carboxylate + NADH + H+ (R01248, EC 1.5.1.2). Catalysed by pyrroline-5-carboxylate reductase: Gferi_20310.
  Ectoine <=> N(alpha)-Acetyl-L-2,4-diaminobutyrate. Ectoine + H2O <=> N(alpha)-Acetyl-L-2,4-diaminobutyrate (R09800, EC 3.5.4.44). Catalysed by ectoine hydrolase: Gferi_03360, Gferi_03415.
  dTDP-4-oxo-6-deoxy-D-glucose <=> dTDP-4-amino-4,6-dideoxy-D-galactose. dTDP-4-amino-4,6-dideoxy-D-galactose + 2-Oxoglutarate <=> dTDP-4-oxo-6-deoxy-D-glucose + L-Glutamate (R04438, EC 2.6.1.59). Catalysed by dTDP-4-amino-4,6-dideoxygalactose transaminase: Gferi_07380, Gferi_10740.
  Prephenate <=> L-Arogenate. Oxaloacetate + L-Arogenate <=> L-Aspartate + Prephenate (R01731, EC 2.6.1.57). Catalysed by aromatic-amino-acid transaminase: Gferi_16555.
  alpha-D-Glucose 6-phosphate <=> D-Glucose 1-phosphate. D-Glucose 1-phosphate <=> alpha-D-Glucose 6-phosphate (R00959, EC 5.4.2.2). Catalysed by phosphoglucomutase: Gferi_10925; phosphomannomutase / phosphoglucomutase: Gferi_25635.
  L-Ornithine <=> D-Ornithine (R00672, EC 5.1.1.10, 5.1.1.12). Catalysed by ornithine racemase: Gferi_13400, Gferi_26760; amino-acid racemase: Gferi_17000.
  L-Arogenate <=> L-Phenylalanine. L-Arogenate <=> L-Phenylalanine + H2O + CO2 (R00691, EC 4.2.1.51). Catalysed by prephenate dehydratase: Gferi_13420.
  L-Glutamate 5-semialdehyde <=> L-Glutamate. L-Glutamate 5-semialdehyde + NADP+ + H2O <=> L-Glutamate + NADPH + H+ (R13148, EC 1.2.1.88). Catalysed by 1-pyrroline-5-carboxylate dehydrogenase: Gferi_08150.
  CO <=> Acetyl-CoA. Acetyl-CoA + Tetrahydrosarcinapterin <=> CoA + 5-Methyl-H4SPT + CO (R10219). Catalysed by acetyl-CoA decarbonylase/synthase, CODH/ACS complex subunit delta: Gferi_06330; acetyl-CoA decarbonylase/synthase, CODH/ACS complex subunit gamma: Gferi_06325.
  UDP-alpha-D-galactose <=> UDP-alpha-D-galactofuranose (R00505, EC 5.4.99.9). Catalysed by UDP-galactopyranose mutase: Gferi_27005.
  Ubiquinone + NADH + H+ => Ubiquinol + NAD+. Ubiquinone + NADH + H+ + 4 H+ <=> Ubiquinol + NAD+ + 4 H+ (R11945, EC 7.1.1.2). Catalysed by NADH-quinone oxidoreductase subunit E: Gferi_19905, Gferi_22865; NADH-quinone oxidoreductase subunit F: Gferi_19910; NADH-quinone oxidoreductase subunit G: Gferi_22880.
  D-Ribose 5-phosphate <=> 5-Phospho-alpha-D-ribose 1-diphosphate. ATP + D-Ribose 5-phosphate <=> AMP + 5-Phospho-alpha-D-ribose 1-diphosphate (R01049, EC 2.7.6.1). Catalysed by ribose-phosphate pyrophosphokinase: Gferi_16725.
  2-Oxoadipate <=> Glutaryl-CoA. 2-Oxoadipate + CoA + NAD+ <=> Glutaryl-CoA + CO2 + NADH + H+ (R01933, EC 1.2.1.-). Catalysed by dihydrolipoyl dehydrogenase: Gferi_06340, Gferi_09290, Gferi_16645, Gferi_17225, Gferi_24900.
  Malonyl-[acyl-carrier protein] + Hexadecanoyl-[acp] <=> 3-Oxostearoyl-[acp]. Hexadecanoyl-[acp] + Malonyl-[acyl-carrier protein] <=> 3-Oxostearoyl-[acp] + Acyl-carrier protein + CO2 (R07762, EC 2.3.1.179). Catalysed by 3-oxoacyl-[acyl-carrier-protein] synthase II: Gferi_01555, Gferi_10155, Gferi_27130.
  3-Oxostearoyl-[acp] <=> (3R)-3-Hydroxyoctadecanoyl-[acyl-carrier protein]. 3-Oxostearoyl-[acp] + NADPH + H+ <=> (3R)-3-Hydroxyoctadecanoyl-[acyl-carrier protein] + NADP+ (R07763, EC 1.1.1.100). Catalysed by 3-oxoacyl-[acyl-carrier protein] reductase: Gferi_01565, Gferi_09785, Gferi_11710, Gferi_27135.
  (3R)-3-Hydroxyoctadecanoyl-[acyl-carrier protein] <=> (2E)-Octadecenoyl-[acp]. (3R)-3-Hydroxyoctadecanoyl-[acyl-carrier protein] <=> (2E)-Octadecenoyl-[acp] + H2O (R07764, EC 2.3.1.-, 4.2.1.-). Catalysed by 3-hydroxyacyl-[acyl-carrier-protein] dehydratase: Gferi_10935.
  (2E)-Octadecenoyl-[acp] <=> Octadecanoyl-[acyl-carrier protein]. (2E)-Octadecenoyl-[acp] + NADH + H+ <=> Octadecanoyl-[acyl-carrier protein] + NAD+ (R07765, EC 1.3.1.9). Catalysed by enoyl-[acyl-carrier protein] reductase I: Gferi_05695; enoyl-[acyl-carrier protein] reductase II: Gferi_01575.
  Octanoic acid <=> [Lipoyl-carrier protein E2]-N6-octanoyl-L-lysine. ATP + Octanoic acid + Lipoyl-carrier protein E2 <=> [Lipoyl-carrier protein E2]-N6-octanoyl-L-lysine + AMP + Diphosphate (R12429, EC 6.3.1.20). Catalysed by lipoate---protein ligase: Gferi_17655.
  CoA <=> Acyl-carrier protein. CoA + Apo-[acyl-carrier protein] <=> Adenosine 3',5'-bisphosphate + Acyl-carrier protein (R01625, EC 2.7.8.7). Catalysed by holo-[acyl-carrier protein] synthase: Gferi_08230, Gferi_20450.
  Butanoyl-CoA <=> Acetoacetyl-CoA. Butanoyl-CoA + Acetoacetate <=> Butanoic acid + Acetoacetyl-CoA (R01365, EC 2.8.3.9). Catalysed by acetate CoA/acetoacetate CoA-transferase alpha subunit: Gferi_11150; acetate CoA/acetoacetate CoA-transferase beta subunit: Gferi_11145.
  Acetoacetyl-CoA <=> Acetoacetate. Acetoacetyl-CoA + Acetate <=> Acetoacetate + Acetyl-CoA (R01359, EC 2.8.3.8). Catalysed by acetate CoA/acetoacetate CoA-transferase alpha subunit: Gferi_11150; acetate CoA/acetoacetate CoA-transferase beta subunit: Gferi_11145.
  Acetoacetyl-CoA <=> (S)-3-Hydroxybutanoyl-CoA. (S)-3-Hydroxybutanoyl-CoA + NADP+ <=> Acetoacetyl-CoA + NADPH + H+ (R01976, EC 1.1.1.157). Catalysed by 3-hydroxybutyryl-CoA dehydrogenase: Gferi_09725, Gferi_16690.
  3-Oxopropanoate <=> beta-Alanine. beta-Alanine + 2-Oxoglutarate <=> 3-Oxopropanoate + L-Glutamate (R00908, EC 2.6.1.19). Catalysed by 4-aminobutyrate aminotransferase: Gferi_08590.
  Propanoyl-CoA <=> Propanoyl phosphate. Propanoyl-CoA + Orthophosphate <=> Propanoyl phosphate + CoA (R00921, EC 2.3.1.8). Catalysed by phosphate acetyltransferase: Gferi_08235; putative phosphotransacetylase: Gferi_02050, Gferi_15895, Gferi_18320, Gferi_26050.
  Propanoyl-CoA <=> 2-Methylacetoacetyl-CoA. Propanoyl-CoA + Acetyl-CoA <=> CoA + 2-Methylacetoacetyl-CoA (R00927, EC 2.3.1.16). Catalysed by acetyl-CoA acyltransferase: Gferi_18175.
  L-Glutamate <=> L-Glutamine. L-Glutamine + H2O <=> L-Glutamate + Ammonia (R00256, EC 3.5.1.2, 6.3.5.5). Catalysed by glutaminase: Gferi_24070; carbamoyl-phosphate synthase large subunit: Gferi_12800; carbamoyl-phosphate synthase small subunit: Gferi_12805.
  2-Oxoglutaramate <=> 2-Oxoglutarate. 2-Oxoglutaramate + H2O <=> 2-Oxoglutarate + Ammonia (R00269, EC 3.5.1.3). Catalysed by omega-amidase: Gferi_08860.
  L-Glutamate <=> D-Glutamate (R00260, EC 5.1.1.3). Catalysed by glutamate racemase: Gferi_05735.
  2-Oxoglutarate <=> L-Glutamate. 2 L-Glutamate + NADP+ <=> L-Glutamine + 2-Oxoglutarate + NADPH + H+ (R00114, EC 1.4.1.13). Catalysed by glutamate synthase (NADPH) large chain: Gferi_09015; glutamate synthase (NADPH) small chain: Gferi_10545, Gferi_19170.
  L-Glutamate <=> (S)-1-Pyrroline-5-carboxylate. (S)-1-Pyrroline-5-carboxylate + NAD+ + 2 H2O <=> L-Glutamate + NADH + H+ (R00707, EC 1.2.1.88). Catalysed by 1-pyrroline-5-carboxylate dehydrogenase: Gferi_08150.
  2-Oxoglutarate <=> L-Glutamate. L-Glutamate + NAD+ + H2O <=> 2-Oxoglutarate + Ammonia + NADH + H+ (R00243, EC 1.4.1.2). Catalysed by glutamate dehydrogenase: Gferi_00050, Gferi_10500.
  (4R)-4-Hydroxy-2-oxoglutarate <=> L-erythro-4-Hydroxyglutamate. L-erythro-4-Hydroxyglutamate + 2-Oxoglutarate <=> (4R)-4-Hydroxy-2-oxoglutarate + L-Glutamate (R05052, EC 2.6.1.1). Catalysed by aspartate aminotransferase: Gferi_00605, Gferi_14120, Gferi_18525, Gferi_27285.
  L-erythro-4-Hydroxyglutamate <=> L-1-Pyrroline-3-hydroxy-5-carboxylate. L-1-Pyrroline-3-hydroxy-5-carboxylate + NAD+ + 2 H2O <=> L-erythro-4-Hydroxyglutamate + NADH + H+ (R04444, EC 1.2.1.88). Catalysed by 1-pyrroline-5-carboxylate dehydrogenase: Gferi_08150.
  L-erythro-4-Hydroxyglutamate <=> L-1-Pyrroline-3-hydroxy-5-carboxylate. L-1-Pyrroline-3-hydroxy-5-carboxylate + NADP+ + 2 H2O <=> L-erythro-4-Hydroxyglutamate + NADPH + H+ (R04445, EC 1.2.1.88). Catalysed by 1-pyrroline-5-carboxylate dehydrogenase: Gferi_08150.
  L-erythro-4-Hydroxyglutamate <=> L-4-Hydroxyglutamate semialdehyde. L-erythro-4-Hydroxyglutamate + NADH + H+ <=> L-4-Hydroxyglutamate semialdehyde + NAD+ + H2O (R05051, EC 1.2.1.88). Catalysed by 1-pyrroline-5-carboxylate dehydrogenase: Gferi_08150.
  Glycine <=> L-2-Amino-3-oxobutanoic acid. Acetyl-CoA + Glycine <=> CoA + L-2-Amino-3-oxobutanoic acid (R00371, EC 2.3.1.29). Catalysed by glycine C-acetyltransferase: Gferi_24135.
  Glycine <=> L-Threonine. L-Threonine <=> Glycine + Acetaldehyde (R00751, EC 4.1.2.48). Catalysed by threonine aldolase: Gferi_06550, Gferi_18870.
  Ammonia <=> Hydroxylamine. Ammonia + NAD+ + H2O <=> Hydroxylamine + NADH + H+ (R00143, EC 1.7.99.1). Catalysed by hydroxylamine reductase: Gferi_05260, Gferi_15765.
  Ammonia <=> Carbamoyl phosphate. ATP + Ammonia + HCO3- <=> ADP + Carbamoyl phosphate + H2O (R00150, EC 2.7.2.2). Catalysed by carbamate kinase: Gferi_11655.
  L-Aspartate <=> D-Aspartate (R00491, EC 5.1.1.13). Catalysed by aspartate racemase: Gferi_03955.
  Acetaldehyde <=> Acetate. Acetaldehyde + NAD+ + H2O <=> Acetate + NADH + H+ (R00710, EC 1.2.1.3). Catalysed by aldehyde dehydrogenase (NAD+): Gferi_21445.
  (S)-Lactate <=> Lactoyl-CoA. Lactoyl-CoA + Propanoate <=> (S)-Lactate + Propanoyl-CoA (R01449, EC 2.8.3.1). Catalysed by propionate CoA-transferase: Gferi_09555, Gferi_11735.
  (S)-Lactate <=> (R)-Lactate (R01450, EC 5.1.2.1). Catalysed by lactate racemase: Gferi_15480, Gferi_16545, Gferi_25290.
  Pyruvate <=> (R)-Lactate. (R)-Lactate + 2 Ferricytochrome c <=> Pyruvate + 2 Ferrocytochrome c + 2 H+ (R00197, EC 1.1.2.4). Catalysed by D-lactate dehydrogenase (cytochrome): Gferi_04590.
  Pyruvate <=> Acetyl-CoA. Acetyl-CoA + Formate <=> CoA + Pyruvate (R00212, EC 2.3.1.54). Catalysed by formate C-acetyltransferase: Gferi_23250.
  Pyruvate <=> L-Cysteine. L-Cysteine + H2O <=> Hydrogen sulfide + Pyruvate + Ammonia (R00782, EC 4.4.1.13). Catalysed by cysteine-S-conjugate beta-lyase: Gferi_12455, Gferi_12755, Gferi_16070.
  L-Cystine <=> Thiocysteine. L-Cystine + H2O <=> Pyruvate + Ammonia + Thiocysteine (R02408, EC 4.4.1.13). Catalysed by cysteine-S-conjugate beta-lyase: Gferi_12455, Gferi_12755, Gferi_16070.
  L-Cysteate <=> 3-Sulfopyruvate. L-Cysteate + 2-Oxoglutarate <=> 3-Sulfopyruvate + L-Glutamate (R02433, EC 2.6.1.1). Catalysed by aspartate aminotransferase: Gferi_00605, Gferi_14120, Gferi_18525, Gferi_27285.
  D-Alanine <=> D-Alanyl-D-alanine. ATP + 2 D-Alanine <=> ADP + Orthophosphate + D-Alanyl-D-alanine (R01150, EC 6.3.2.4). Catalysed by D-alanine-D-alanine ligase: ddl (Gferi_02890), Gferi_11555.
  Pyruvate <=> Mercaptopyruvate. Mercaptopyruvate + Thioredoxin <=> Hydrogen sulfide + Pyruvate + Thioredoxin disulfide (R03105, EC 2.8.1.2). Catalysed by thiosulfate/3-mercaptopyruvate sulfurtransferase: Gferi_07400.
  L-Cysteine <=> D-Cysteine (R00903, EC 5.1.1.10). Catalysed by amino-acid racemase: Gferi_17000.
  3-Sulfinylpyruvate <=> 3-Sulfino-L-alanine. 3-Sulfino-L-alanine + 2-Oxoglutarate <=> 3-Sulfinylpyruvate + L-Glutamate (R02619, EC 2.6.1.1). Catalysed by aspartate aminotransferase: Gferi_00605, Gferi_14120, Gferi_18525, Gferi_27285.
  L-Cysteine + [Enzyme]-cysteine <=> [Enzyme]-S-sulfanylcysteine. [Enzyme]-cysteine + L-Cysteine <=> [Enzyme]-S-sulfanylcysteine + L-Alanine (R07460, EC 2.8.1.7). Catalysed by cysteine desulfurase: Gferi_03090, Gferi_26815.
  Pyruvate <=> (R)-Lactate. (R)-Lactate + 2 NAD+ + 2 Reduced ferredoxin <=> Pyruvate + 2 NADH + 2 Oxidized ferredoxin (R13049, EC 1.1.1.436). Catalysed by lactate dehydrogenase (NAD+,ferredoxin) subunit LctD: Gferi_16040; lactate dehydrogenase (NAD+,ferredoxin) subunit LctC: Gferi_04580, Gferi_16035; lactate dehydrogenase (NAD+,ferredoxin) subunit LctB: Gferi_16030.
  Pyruvate <=> (S)-Lactate. (S)-Lactate + 2 NAD+ + 2 Reduced ferredoxin <=> Pyruvate + 2 NADH + 2 Oxidized ferredoxin (R13050, EC 1.1.1.436). Catalysed by lactate dehydrogenase (NAD+,ferredoxin) subunit LctD: Gferi_16040; lactate dehydrogenase (NAD+,ferredoxin) subunit LctC: Gferi_04580, Gferi_16035; lactate dehydrogenase (NAD+,ferredoxin) subunit LctB: Gferi_16030.
  Mercaptopyruvate <=> L-Cysteine. L-Cysteine + 2-Oxoglutarate <=> Mercaptopyruvate + Glutamate (R00896, EC 2.6.1.1). Catalysed by aspartate aminotransferase: Gferi_00605, Gferi_14120, Gferi_18525, Gferi_27285.
  Phosphoenolpyruvate <=> Pyruvate. Nucleoside triphosphate + Pyruvate <=> NDP + Phosphoenolpyruvate (R02320, EC 2.7.1.40). Catalysed by pyruvate kinase: Gferi_20955.
  Oxaloacetate <=> Pyruvate. Oxaloacetate + 2 Sodium cation <=> Pyruvate + CO2 + 2 Sodium cation (R12212, EC 7.2.4.2). Catalysed by oxaloacetate decarboxylase (Na+ extruding) subunit alpha: Gferi_00090, Gferi_16295, Gferi_25160; carboxybiotin decarboxylase: Gferi_08050, Gferi_16905.
  Glycine <=> N,N-Dimethylglycine. 2 S-Adenosyl-L-methionine + Glycine <=> 2 S-Adenosyl-L-homocysteine + N,N-Dimethylglycine (R10060, EC 2.1.1.156). Catalysed by glycine/sarcosine N-methyltransferase: Gferi_22420.
  N,N-Dimethylglycine <=> Betaine. Betaine + Co(I) corrinoid protein <=> N,N-Dimethylglycine + Methyl-Co(III) corrinoid protein (R12787, EC 2.1.1.376). Catalysed by glycine betaine---corrinoid protein Co-methyltransferase: Gferi_19940.
  L-Threonine <=> L-Threonine O-3-phosphate. L-Threonine + ATP <=> L-Threonine O-3-phosphate + ADP (R06531, EC 2.7.1.177). Catalysed by L-threonine kinase: Gferi_24220.
  L-Threonine O-3-phosphate <=> D-1-Aminopropan-2-ol O-phosphate. L-Threonine O-3-phosphate <=> D-1-Aminopropan-2-ol O-phosphate + CO2 (R06530, EC 4.1.1.81). Catalysed by threonine-phosphate decarboxylase: Gferi_24215.
  Glyoxylate <=> Glycolate. Glycolate + NAD+ <=> Glyoxylate + NADH + H+ (R00717, EC 1.1.1.26, 1.1.1.29). Catalysed by glyoxylate reductase: Gferi_18200; glycerate dehydrogenase: Gferi_18365.
  2-Oxoglutarate <=> Succinyl-CoA. 2-Oxoglutarate + CoA + NAD+ <=> Succinyl-CoA + CO2 + NADH + H+ (R08549, EC 1.2.1.105). Catalysed by dihydrolipoyl dehydrogenase: Gferi_06340, Gferi_09290, Gferi_16645, Gferi_17225, Gferi_24900.
  D-Glutamate <=> D-Glutamine. D-Glutamine + H2O <=> D-Glutamate + Ammonia (R01579, EC 3.5.1.2). Catalysed by glutaminase: Gferi_24070.
  L-Glutamine <=> D-Glutamine (R00579, EC 5.1.1.10). Catalysed by amino-acid racemase: Gferi_17000.
  5'-Methylthioadenosine <=> 5'-S-Methyl-5'-thioinosine. 5'-Methylthioadenosine + H2O <=> 5'-S-Methyl-5'-thioinosine + Ammonia (R09660, EC 3.5.4.31). Catalysed by 5-methylthioadenosine/S-adenosylhomocysteine deaminase: Gferi_14950.
  2-Hydroxy-2,4-pentadienoate <=> 2-Hydroxy-6-oxonona-2,4-diene-1,9-dioate. 2-Hydroxy-2,4-pentadienoate + Succinate <=> 2-Hydroxy-6-oxonona-2,4-diene-1,9-dioate + H2O (R02603, EC 3.7.1.14). Catalysed by 2-hydroxy-6-oxonona-2,4-dienedioate hydrolase: Gferi_14045.
  2-Methylpropanoyl-CoA <=> 2-Methylprop-2-enoyl-CoA. 2-Methylpropanoyl-CoA + Acceptor <=> 2-Methylprop-2-enoyl-CoA + Reduced acceptor (R02661, EC 1.3.8.1). Catalysed by butyryl-CoA dehydrogenase: Gferi_10530.
  (S)-Methylmalonate semialdehyde <=> Methylmalonate. (S)-Methylmalonate semialdehyde + NAD+ + H2O <=> Methylmalonate + NADH + H+ (R03869, EC 1.2.1.3). Catalysed by aldehyde dehydrogenase (NAD+): Gferi_21445.
  (S)-4-Hydroxymandelate <=> 4-Hydroxyphenylglyoxylate. (S)-4-Hydroxymandelate + Oxygen <=> 4-Hydroxyphenylglyoxylate + Hydrogen peroxide (R06633, EC 1.1.3.46). Catalysed by 4-hydroxymandelate oxidase: Gferi_07105.
  Mandelonitrile <=> Prunasin. Prunasin + H2O <=> Mandelonitrile + D-Glucose (R02558, EC 3.2.1.21). Catalysed by beta-glucosidase: Gferi_15020.
  Prunasin <=> Amygdalin. Prunasin + D-Glucose <=> Amygdalin + H2O (R02985, EC 3.2.1.21). Catalysed by beta-glucosidase: Gferi_15020.
  Quercetin <=> Isoquercitrin. Isoquercitrin + H2O <=> Quercetin + beta-D-Glucose (R13065, EC 3.2.1.21). Catalysed by beta-glucosidase: Gferi_15020.
  Glycerone phosphate <=> Methylglyoxal. Glycerone phosphate <=> Methylglyoxal + Orthophosphate (R01016, EC 4.2.3.3). Catalysed by methylglyoxal synthase: Gferi_26300.
  D-Fructose 6-phosphate <=> D-Fructose 1,6-bisphosphate. Diphosphate + D-Fructose 6-phosphate <=> Orthophosphate + D-Fructose 1,6-bisphosphate (R00764, EC 2.7.1.90). Catalysed by ATP-dependent phosphofructokinase / diphosphate-dependent phosphofructokinase: Gferi_19765.
  D-Ribulose 5-phosphate <=> D-Ribulose. ATP + D-Ribulose <=> ADP + D-Ribulose 5-phosphate (R01526, EC 2.7.1.47). Catalysed by D-ribulokinase: Gferi_25630.
  GTP <=> Guanosine 3'-diphosphate 5'-triphosphate. ATP + GTP <=> AMP + Guanosine 3'-diphosphate 5'-triphosphate (R00429, EC 2.7.6.5). Catalysed by GTP diphosphokinase / guanosine-3',5'-bis(diphosphate) 3'-diphosphatase: Gferi_26665; GTP pyrophosphokinase: Gferi_14930, Gferi_23225.
  Guanosine 3'-diphosphate 5'-triphosphate <=> Guanosine 3',5'-bis(diphosphate). Guanosine 3'-diphosphate 5'-triphosphate + H2O <=> Guanosine 3',5'-bis(diphosphate) + Orthophosphate (R03409, EC 3.6.1.11, 3.6.1.40). Catalysed by exopolyphosphatase / guanosine-5'-triphosphate,3'-diphosphate pyrophosphatase: Gferi_16605, Gferi_16615, Gferi_16800.
  Guanosine 3',5'-bis(diphosphate) <=> GDP. Guanosine 3',5'-bis(diphosphate) + H2O <=> GDP + Diphosphate (R00336, EC 3.1.7.2). Catalysed by GTP diphosphokinase / guanosine-3',5'-bis(diphosphate) 3'-diphosphatase: Gferi_26665.
  GDP <=> GTP. GTP + Pyruvate <=> GDP + Phosphoenolpyruvate (R00430, EC 2.7.1.40). Catalysed by pyruvate kinase: Gferi_20955.
  Guanine <=> GMP. GMP + Diphosphate <=> Guanine + 5-Phospho-alpha-D-ribose 1-diphosphate (R01229, EC 2.4.2.22, 2.4.2.8). Catalysed by hypoxanthine phosphoribosyltransferase: Gferi_02085, Gferi_04250; xanthine phosphoribosyltransferase: Gferi_16180.
  Xanthine <=> Xanthosine 5'-phosphate. Xanthosine 5'-phosphate + Diphosphate <=> Xanthine + 5-Phospho-alpha-D-ribose 1-diphosphate (R02142, EC 2.4.2.22, 2.4.2.8). Catalysed by hypoxanthine phosphoribosyltransferase: Gferi_02085, Gferi_04250; xanthine phosphoribosyltransferase: Gferi_16180.
  Xanthosine 5'-phosphate <=> Xanthosine. Xanthosine 5'-phosphate + H2O <=> Xanthosine + Orthophosphate (R02719, EC 3.1.3.5). Catalysed by 5'/3'-nucleotidase: Gferi_00080; 5'-nucleotidase / UDP-sugar diphosphatase: Gferi_17650.
  Xanthosine <=> Xanthine. Xanthosine + Orthophosphate <=> Xanthine + alpha-D-Ribose 1-phosphate (R02297, EC 2.4.2.1). Catalysed by purine-nucleoside phosphorylase: Gferi_19960.
  dGTP <=> dGMP. dGTP + H2O <=> dGMP + Diphosphate (R01855, EC 3.6.1.-). Catalysed by XTP/dITP diphosphohydrolase: Gferi_09465.
  dGTP <=> Deoxyguanosine. dGTP + H2O <=> Deoxyguanosine + Triphosphate (R01856, EC 3.1.5.1). Catalysed by dGTPase: Gferi_02200.
  Deoxyguanosine <=> dGMP. dGMP + H2O <=> Deoxyguanosine + Orthophosphate (R01968, EC 3.1.3.5). Catalysed by 5'/3'-nucleotidase: Gferi_00080; 5'-nucleotidase / UDP-sugar diphosphatase: Gferi_17650.
  Deoxyguanosine <=> Guanine. Deoxyguanosine + Orthophosphate <=> Guanine + 2-Deoxy-D-ribose 1-phosphate (R01969, EC 2.4.2.1). Catalysed by purine-nucleoside phosphorylase: Gferi_19960.
  GTP <=> dGTP. GTP + Formate <=> dGTP + CO2 + H2O (R11633, EC 1.1.98.6). Catalysed by ribonucleoside-triphosphate reductase (formate): Gferi_16215.
  Tetrahydrofolate <=> Folinic acid. Folinic acid + L-Glutamate <=> Tetrahydrofolate + N-Formyl-L-glutamate (R03189, EC 2.1.2.5). Catalysed by glutamate formiminotransferase / 5-formyltetrahydrofolate cyclo-ligase: Gferi_10445, Gferi_16125.
  Folinic acid <=> 5,10-Methenyltetrahydrofolate. ATP + Folinic acid + H+ <=> ADP + Orthophosphate + 5,10-Methenyltetrahydrofolate (R02301, EC 6.3.3.2). Catalysed by glutamate formiminotransferase / 5-formyltetrahydrofolate cyclo-ligase: Gferi_10445, Gferi_16125; 5-formyltetrahydrofolate cyclo-ligase: Gferi_20575.
  Tetrahydrofolate <=> 10-Formyltetrahydrofolate. L-Methionyl-tRNA + 10-Formyltetrahydrofolate <=> Tetrahydrofolate + N-Formylmethionyl-tRNA (R03940, EC 2.1.2.9). Catalysed by methionyl-tRNA formyltransferase: Gferi_01705, Gferi_10745, Gferi_11370.
  Tetrahydrofolate <=> 5,10-Methenyltetrahydrofolate. 5'-Phosphoribosylglycinamide + 5,10-Methenyltetrahydrofolate + H2O <=> 5'-Phosphoribosyl-N-formylglycinamide + Tetrahydrofolate (R04326, EC 2.1.2.2). Catalysed by phosphoribosylglycinamide formyltransferase 1: Gferi_10000.
  L-Methionine <=> Methanethiol. O-Acetyl-L-homoserine + Methanethiol <=> L-Methionine + Acetate (R00651, EC 2.5.1.49). Catalysed by O-acetylhomoserine (thiol)-lyase: Gferi_03625, Gferi_06120, Gferi_16430.
  Thiosulfate <=> Sulfite. Thiosulfate + Cyanide ion <=> Sulfite + Thiocyanate (R01931, EC 2.8.1.1). Catalysed by thiosulfate/3-mercaptopyruvate sulfurtransferase: Gferi_07400.
  P1,P4-Bis(5'-adenosyl)tetraphosphate <=> ADP. P1,P4-Bis(5'-adenosyl)tetraphosphate + H2O <=> 2 ADP (R00125, EC 3.6.1.41). Catalysed by bis(5'-nucleosyl)-tetraphosphatase (symmetrical): Gferi_26385.
  Adenosine <=> Adenine. Adenosine + Orthophosphate <=> Adenine + alpha-D-Ribose 1-phosphate (R01561, EC 2.4.2.1). Catalysed by purine-nucleoside phosphorylase: Gferi_19960; purine-nucleoside/S-methyl-5'-thioadenosine phosphorylase / adenosine deaminase: Gferi_01890.
  AMP <=> Adenine. AMP + Diphosphate <=> Adenine + 5-Phospho-alpha-D-ribose 1-diphosphate (R00190, EC 2.4.2.7). Catalysed by adenine phosphoribosyltransferase: Gferi_26660.
  dATP <=> dADP. dATP + Pyruvate <=> dADP + Phosphoenolpyruvate (R01138, EC 2.7.1.40). Catalysed by pyruvate kinase: Gferi_20955.
  dADP <=> dAMP. ATP + dAMP <=> ADP + dADP (R01547, EC 2.7.4.3). Catalysed by adenylate kinase: Gferi_17495.
  dAMP <=> Deoxyadenosine. dAMP + H2O <=> Deoxyadenosine + Orthophosphate (R02088, EC 3.1.3.5). Catalysed by 5'/3'-nucleotidase: Gferi_00080; 5'-nucleotidase / UDP-sugar diphosphatase: Gferi_17650.
  Deoxyadenosine <=> Adenine. Deoxyadenosine + Orthophosphate <=> Adenine + 2-Deoxy-D-ribose 1-phosphate (R02557, EC 2.4.2.1). Catalysed by purine-nucleoside phosphorylase: Gferi_19960.
  dAMP <=> Deoxyadenosine. ATP + Deoxyadenosine <=> ADP + dAMP (R02089, EC 2.7.1.76). Catalysed by deoxyadenosine/deoxycytidine kinase: Gferi_08945.
  ATP <=> dATP. ATP + Formate <=> dATP + CO2 + H2O (R11634, EC 1.1.98.6). Catalysed by ribonucleoside-triphosphate reductase (formate): Gferi_16215.
  Sulfite <=> Hydrogen sulfide. Sulfite + 3 NADH + 3 H+ <=> Hydrogen sulfide + 3 NAD+ + 3 H2O (R10146). Catalysed by anaerobic sulfite reductase subunit C: Gferi_11900; anaerobic sulfite reductase subunit A: Gferi_11910; anaerobic sulfite reductase subunit B: Gferi_11905.
  L-Methionine <=> Methanethiol. L-Methionine + H2O <=> Methanethiol + Ammonia + 2-Oxobutanoate (R00654, EC 4.4.1.11). Catalysed by methionine-gamma-lyase: Gferi_24685.
  L-Methionine <=> L-Methionine S-oxide. L-Methionine + Thioredoxin disulfide + H2O <=> L-Methionine S-oxide + Thioredoxin (R02025, EC 1.8.4.14). Catalysed by L-methionine (R)-S-oxide reductase: Gferi_15550.
  Cob(I)yrinate a,c diamide <=> Adenosyl cobyrinate a,c diamide. Cob(I)yrinate a,c diamide + ATP <=> Adenosyl cobyrinate a,c diamide + Triphosphate (R05220, EC 2.5.1.17). Catalysed by cob(I)alamin adenosyltransferase: Gferi_02090; cob(I)alamin adenosyltransferase: Gferi_16450, Gferi_24185.
  1-(5'-Phosphoribosyl)-5-amino-4-imidazolecarboxamide <=> 5-Amino-4-imidazolecarboxyamide. 1-(5'-Phosphoribosyl)-5-amino-4-imidazolecarboxamide + Diphosphate <=> 5-Amino-4-imidazolecarboxyamide + 5-Phospho-alpha-D-ribose 1-diphosphate (R04378, EC 2.4.2.7). Catalysed by adenine phosphoribosyltransferase: Gferi_26660.
  Hypoxanthine <=> Deoxyinosine. Deoxyinosine + Orthophosphate <=> Hypoxanthine + 2-Deoxy-D-ribose 1-phosphate (R02748, EC 2.4.2.1). Catalysed by purine-nucleoside phosphorylase: Gferi_19960.
  IMP <=> Hypoxanthine. IMP + Diphosphate <=> Hypoxanthine + 5-Phospho-alpha-D-ribose 1-diphosphate (R01132, EC 2.4.2.8). Catalysed by hypoxanthine phosphoribosyltransferase: Gferi_02085, Gferi_04250.
  Dimethylallyl diphosphate <=> tRNA containing 6-isopentenyladenosine. Dimethylallyl diphosphate + tRNA adenine <=> Diphosphate + tRNA containing 6-isopentenyladenosine (R01122, EC 2.5.1.75). Catalysed by tRNA dimethylallyltransferase: Gferi_27210, Gferi_27260.
